A KEGG organism pathway
Organism: Nocardioides sp. JQ2195 (Prokaryotes > Bacteria > Actinomycetota > Nocardioides)
Genes are placed on KEGG's reference pathway by orthology. The organism may not use every step.
Only part of this genome's gene assignments is listed here.

[Genes]
* secA (ncot_14450): preprotein translocase subunit SecA [K03070; EC 7.4.2.8]
* secE (ncot_16815): preprotein translocase subunit SecE [K03073]
* secG (ncot_09440): preprotein translocase subunit SecG [K03075]
* secY (ncot_03550): preprotein translocase subunit SecY [K03076]
* ffh (ncot_06030): signal recognition particle subunit SRP54 [K03106; EC 3.6.5.4]
* ftsY (ncot_05990): fused signal recognition particle receptor [K03110]
* tatA (ncot_08825): sec-independent protein translocase protein TatA [K03116]
* tatB (ncot_14430): sec-independent protein translocase protein TatB [K03117]
* tatC (ncot_08820): sec-independent protein translocase protein TatC [K03118]
* yajC (ncot_10080): preprotein translocase subunit YajC [K03210]
* yidC (ncot_19385): YidC/Oxa1 family membrane protein insertase [K03217]
* secD (ncot_16275): SecD/SecF fusion protein [K12257]

Name of this pathway: Bacterial secretion system - Nocardioides sp. JQ2195
KEGG pathway noca03070
Class: Environmental Information Processing > Membrane transport
